Leukotriene metabolism in Homo sapiens (part 1 of 2)
Subsystem of blankName (saracardoso/Metabolic_Models), a genome-scale metabolic model of Homo sapiens. It holds 169 reactions and 205 genes.

1. MAR01084, EC 2.3.2.2
   H+ + leukotriene C4 -> 5-L-gamma-glutamyl + LTD4  (extracellular)
   Genes: GGT5 or GGT1 or GGTLC2 or GGT7 or GGT2P or GGTLC1 or GGT6
   Evidence: PMID 6122208 Closed in the default model.

2. MAR01085, EC 3.4.13.19
   H2O + LTD4 -> glycine + leukotriene E4  (extracellular)
   Genes: DPEP1 or DPEP3 or DPEP2
   Evidence: PMID 3563417, 6293969 Closed in the default model.

3. MAR01088, EC 2.3.1.-
   CoA + H+ + N-acetyl-LTE4 <-> acetyl-CoA + leukotriene E4  (cytosol)
   Genes: ZDHHC6 or HHAT or LPCAT2 or NAT14 or SH3GLB1 or ZDHHC8 or PNPLA3 or NAA10 or PORCN or ZDHHC15 or PLA2G15 or ZDHHC2 or YKT6 or NAT9 or NAA40 or LPCAT3 or NAA50 or NAA60 or LPGAT1 or MBOAT7 or PLAAT2 or NAT10 or ZDHHC4 or ESCO1 or MBOAT2 or NAT8 or LIPT1 or LPCAT1 or ZDHHC7 or ZDHHC5 or ZDHHC1 or ZDHHC12 or ZDHHC3 or ZDHHC19 or NAT16 or ZDHHC16 or ESCO2 or MBOAT1 or LCLAT1 or NAA20 or ZDHHC24 or ZDHHC14 or ZDHHC21 or LPCAT4 or ZDHHC13 or ZDHHC22 or MBOAT4 or ZDHHC20 or DGAT2L6 or ZDHHC23 or SATL1 or ZDHHC17 or ZDHHC9 or ZDHHC11 or GLYATL3 or ZDHHC18 or ZDHHC11B or NAA80
   Evidence: PMID 9870464, 9755286, 10833489, 9526099

4. MAR01087
   H+ + leukotriene E4 -> 11-trans-LTE4  (cytosol)

5. MAR01091, EC 2.3.1.-
   CoA + H+ + N-acetyl-LTE4 <-> acetyl-CoA + leukotriene E4  (nucleus)
   Genes: ZDHHC6 or HHAT or LPCAT2 or NAT14 or SH3GLB1 or ZDHHC8 or PNPLA3 or NAA10 or PORCN or ZDHHC15 or PLA2G15 or ZDHHC2 or YKT6 or NAT9 or NAA40 or LPCAT3 or NAA50 or NAA60 or LPGAT1 or MBOAT7 or PLAAT2 or NAT10 or ZDHHC4 or ESCO1 or MBOAT2 or NAT8 or LIPT1 or LPCAT1 or ZDHHC7 or ZDHHC5 or ZDHHC1 or ZDHHC12 or ZDHHC3 or ZDHHC19 or NAT16 or ZDHHC16 or ESCO2 or MBOAT1 or LCLAT1 or NAA20 or ZDHHC24 or ZDHHC14 or ZDHHC21 or LPCAT4 or ZDHHC13 or ZDHHC22 or MBOAT4 or ZDHHC20 or DGAT2L6 or ZDHHC23 or SATL1 or ZDHHC17 or ZDHHC9 or ZDHHC11 or GLYATL3 or ZDHHC18 or ZDHHC11B or NAA80
   Evidence: PMID 9870464, 9755286, 10833489, 9526099

6. MAR01093, EC 1.13.11.31, 1.13.11.34
   5,6-epoxytetraene + H2O + NADP+ -> H+ + leukotriene A4 + NADPH + O2  (cytosol)
   Genes: ALOX5 or ALOX12
   Evidence: PMID 10224163, 9870464, 11323741 Closed in the default model.

7. MAR01080, EC 3.3.2.6, 3.4.11.6
   H2O + leukotriene A4 -> leukotriene B4  (cytosol)
   Genes: LTA4H or RNPEP
   Evidence: PMID 6490615, 2995393

8. MAR01100, EC 1.1.1.184
   leukotriene B4 + NAD+ -> 12-keto-LTB4 + H+ + NADH  (cytosol)
   Genes: DHRS4 or CBR1 or CBR3
   Evidence: PMID 9862787, 11368003, 9799565

9. MAR01107, EC 1.14.13.30
   12-keto-LTB4 + H+ + NADPH + O2 -> 12-oxo-20-hydroxy-LTB4 + H2O + NADP+  (cytosol)
   Genes: CYP4F11 or CYP4F22 or CYP4F2 or CYP4F8 or CYP4F3
   Evidence: PMID 9799565, 9862787, 11368003

10. MAR01109, EC 1.14.13.30
   12-oxo-20-hydroxy-LTB4 + H+ + NADPH + O2 -> 12-oxo-20-dihydroxy-LTB4 + H2O + NADP+  (cytosol)
   Genes: CYP4F11 or CYP4F22 or CYP4F2 or CYP4F8 or CYP4F3
   Evidence: PMID 9799565, 9862787, 11368003

11. MAR01111, EC 1.14.13.30
   12-oxo-20-dihydroxy-LTB4 + H+ + NADPH + O2 -> 12-oxo-20-trihydroxy-LTB4 + H2O + NADP+  (cytosol)
   Genes: CYP4F11 or CYP4F22 or CYP4F2 or CYP4F8 or CYP4F3
   Evidence: PMID 9799565, 9862787, 11368003

12. MAR01114
   12-oxo-20-carboxy-LTB4 + H+ + H2O <-> 12-oxo-20-trihydroxy-LTB4  (cytosol)
   Evidence: PMID 9799565, 9862787, 11368003

13. MAR01113
   12,20-dioxo-LTB4 + H2O <-> 12-oxo-20-dihydroxy-LTB4  (cytosol)
   Evidence: PMID 9799565, 9862787, 11368003

14. MAR01119, EC 2.5.1.18
   12-keto-LTB4 + GSH <-> 12-oxo-c-LTB3  (cytosol)
   Genes: MGST1 or GSTO2 or GSTP1 or MGST2 or GSTT2 or GSTZ1 or GSTT2B or GSTM1 or GSTM5 or GSTM3 or MGST3 or PTGES or GSTO1 or HPGDS or GSTM4 or GSTA4 or GSTA3 or GSTA5 or GSTK1 or GSTM2 or GSTA1 or GSTA2
   Evidence: PMID 8244977

15. MAR01123, EC 1.1.1.184
   10,11-dihydro-12R-hydroxy-LTC4 + NADP+ <-> 12-oxo-c-LTB3 + H+ + NADPH  (cytosol)
   Genes: DHRS4 or CBR1 or CBR3
   Evidence: PMID 8244977

16. MAR01228, EC 1.3.1.-
   12-keto-LTB4 + H+ + NADH -> 10,11-dihydro-12-oxo-LTB4 + NAD+  (cytosol)
   Genes: PTGR1 or HSD17B12 or TECRL
   Evidence: PMID 9862787, 8244977

17. MAR01231, EC 1.1.1.184
   10,11-dihydro-12-oxo-LTB4 + H+ + NADPH -> 10,11-dihydro-LTB4 + NADP+  (cytosol)
   Genes: DHRS4 or CBR1 or CBR3
   Evidence: PMID 9862787, 8244977

18. MAR01234, EC 1.14.13.30
   10,11-dihydro-LTB4 + H+ + NADPH + O2 -> 20-OH-10,11-dihydro-LTB4 + H2O + NADP+  (cytosol)
   Genes: CYP4F11 or CYP4F22 or CYP4F2 or CYP4F8 or CYP4F3
   Evidence: PMID 9862787, 8244977

19. MAR01236, EC 1.14.13.30
   20-OH-10,11-dihydro-LTB4 + H+ + NADPH + O2 -> 10,11-dihydro-20-dihydroxy-LTB4 + H2O + NADP+  (cytosol)
   Genes: CYP4F11 or CYP4F22 or CYP4F2 or CYP4F8 or CYP4F3
   Evidence: PMID 9862787, 8244977

20. MAR01238, EC 1.14.13.30
   10,11-dihydro-20-dihydroxy-LTB4 + H+ + NADPH + O2 -> 10,11-dihydro-20-trihydroxy-LTB4 + H2O + NADP+  (cytosol)
   Genes: CYP4F11 or CYP4F22 or CYP4F2 or CYP4F8 or CYP4F3
   Evidence: PMID 9862787, 8244977

21. MAR01241
   10,11-dihydro-20-trihydroxy-LTB4 <-> 20-COOH-10,11-dihydro-LTB4 + H+ + H2O  (cytosol)

22. MAR01244, EC 1.1.1.184
   20-COOH-10,11-dihydro-LTB4 + NADP+ -> 20-COOH-LTB4 + H+ + NADPH  (cytosol)
   Genes: DHRS4 or CBR1 or CBR3
   Evidence: PMID 9862787, 8847485

23. MAR01132, EC 1.2.1.3
   20-COOH-LTB4 + 2 H+ + NADH <-> 20-oxo-LTB4 + H2O + NAD+  (cytosol)
   Genes: ALDH3A2 or ALDH2 or ALDH1B1 or ALDH9A1 or ALDH7A1
   Evidence: PMID 9799565, 9862787, 11368003

24. MAR01129, EC 1.1.1.1
   20-OH-LTB4 + NAD+ <-> 20-oxo-LTB4 + H+ + NADH  (cytosol)
   Genes: ADHFE1 or ADH6 or ADH1A or ADH7 or ADH1B or ADH5 or ADH4 or ADH1C
   Evidence: PMID 9862787, 11368003, 9799565

25. MAR01248, EC 6.2.1.3
   20-COOH-LTB4 + ATP + CoA -> 20-CoA-20-oxo-LTB4 + AMP + PPi  (cytosol)
   Genes: ACSL4 or ACSBG1 or ACSL3 or ACSBG2 or SLC27A2 or ACSL1 or ACSL6 or ACSL5 or MEIKIN
   Evidence: PMID 9784915 Closed in the default model.

26. MAR01285
   10,11-dihydro-12-epi-LTB4 <-> 10,11-dihydro-LTB4  (cytosol)
   Evidence: PMID 9862787, 8244977

27. MAR01280, EC 1.1.1.184
   10,11-dihydro-12-epi-LTB4 + NADP+ <-> 10,11-dihydro-12-oxo-LTB4 + H+ + NADPH  (cytosol)
   Genes: DHRS4 or CBR1 or CBR3

28. MAR01126, EC 1.14.13.30
   H+ + leukotriene B4 + NADPH + O2 -> 20-OH-LTB4 + H2O + NADP+  (cytosol)
   Genes: CYP4F11 or CYP4F22 or CYP4F2 or CYP4F8 or CYP4F3 Closed in the default model.

29. MAR01137, EC 1.14.13.30
   20-OH-LTB4 + H+ + NADPH + O2 -> 20-dihydroxy-LTB4 + H2O + NADP+  (cytosol)
   Genes: CYP4F11 or CYP4F22 or CYP4F2 or CYP4F8 or CYP4F3
   Evidence: PMID 9799565, 9862787, 11368003

30. MAR01139, EC 1.14.13.30
   20-dihydroxy-LTB4 + H+ + NADPH + O2 -> 20-trihydroxy-LTB4 + H2O + NADP+  (cytosol)
   Genes: CYP4F11 or CYP4F22 or CYP4F2 or CYP4F8 or CYP4F3
   Evidence: PMID 9799565, 9862787, 11368003

31. MAR01081, EC 4.4.1.20
   GSH + leukotriene A4 -> leukotriene C4  (cytosol)
   Genes: LTC4S
   Evidence: PMID 8052639, 7937884

32. MAR04796, EC 2.3.2.2
   H2O + leukotriene C4 -> glutamate + LTD4  (cytosol)
   Genes: GGT5 or GGT1 or GGTLC2 or GGT7 or GGT2P or GGT6 or GGTLC3
   Evidence: PMID 1968061 Closed in the default model.

33. MAR01092
   H2O + leukotriene A4 -> 12-epi-LTB4  (cytosol)

34. MAR01096, EC 1.13.11.31, 1.13.11.34
   H+ + leukotriene A4 + NADPH + O2 -> 5,6-epoxytetraene + H2O + NADP+  (nucleus)
   Genes: ALOX5 or ALOX12
   Evidence: PMID 10224163, 9870464, 11323741

35. MAR01098, EC 1.1.1.-
   13,14-dihydro-15-oxo-lipoxin A4 + NADP+ <-> 15-oxo-lipoxin A4 + H+ + NADPH  (cytosol)
   Genes: HSD17B14 or HSD3B7 or DHRS2 or HTATIP2 or RDH10 or MDH1B or RDH12 or CBR4 or CTBP1 or RDH13 or BDH2 or HSD11B1L or SDR9C7 or SDR16C5 or HSD11B2 or SDR42E2 or SDR42E1 or WWOX or AKR1C1 or ADH5 or AKR1B10 or HSD17B11 or AKR1C4 or HSD17B8 or AKR1B15 or RDH14
   Evidence: PMID 10837478

36. MAR01097, EC 1.1.1.141
   15-oxo-lipoxin A4 + H+ + NADH <-> lipoxin A4 + NAD+  (cytosol)
   Genes: HPGD

37. MAR01099, EC 1.1.1.141
   13,14-dihydro-15-oxo-lipoxin A4 + H+ + NADPH <-> 13,14-dihydro-lipoxin A4 + NADP+  (cytosol)
   Genes: HPGD

38. MAR01101, EC 1.1.1.184
   leukotriene B4 + NAD+ -> 12-keto-LTB4 + H+ + NADH  (mitochondria)
   Genes: DHRS4 or CBR1 or CBR3
   Evidence: PMID 9862787, 11368003, 9799565

39. MAR01120, EC 2.5.1.18
   12-keto-LTB4 + GSH <-> 12-oxo-c-LTB3  (mitochondria)
   Genes: MGST1 or GSTO2 or GSTP1 or MGST2 or GSTT2 or GSTZ1 or GSTT2B or GSTM1 or GSTM5 or GSTM3 or MGST3 or PTGES or GSTO1 or HPGDS or GSTM4 or GSTA4 or GSTA3 or GSTA5 or GSTK1 or GSTM2 or GSTA1 or GSTA2
   Evidence: PMID 8244977

40. MAR01124, EC 1.1.1.184
   10,11-dihydro-12R-hydroxy-LTC4 + NADP+ <-> 12-oxo-c-LTB3 + H+ + NADPH  (mitochondria)
   Genes: DHRS4 or CBR1 or CBR3
   Evidence: PMID 8244977

41. MAR01229, EC 1.3.1.-
   12-keto-LTB4 + H+ + NADH -> 10,11-dihydro-12-oxo-LTB4 + NAD+  (mitochondria)
   Genes: PTGR1 or HSD17B12 or TECRL
   Evidence: PMID 9862787, 8244977

42. MAR01232, EC 1.1.1.184
   10,11-dihydro-12-oxo-LTB4 + H+ + NADPH -> 10,11-dihydro-LTB4 + NADP+  (mitochondria)
   Genes: DHRS4 or CBR1 or CBR3
   Evidence: PMID 9862787, 8244977

43. MAR01264, EC 6.2.1.3
   10,11-dihydro-LTB4-CoA + AMP + PPi <-> 10,11-dihydro-LTB4 + ATP + CoA  (mitochondria)
   Genes: ACSL4 or ACSBG1 or ACSL3 or ACSBG2 or SLC27A2 or ACSL1 or ACSL6 or ACSL5 or MEIKIN
   Evidence: PMID 9784915

44. MAR01281, EC 1.1.1.184
   10,11-dihydro-12-epi-LTB4 + NADP+ <-> 10,11-dihydro-12-oxo-LTB4 + H+ + NADPH  (mitochondria)
   Genes: DHRS4 or CBR1 or CBR3

45. MAR01102, EC 1.1.1.184
   leukotriene B4 + NADP+ -> 12-keto-LTB4 + H+ + NADPH  (mitochondria)
   Genes: DHRS4 or CBR1 or CBR3
   Evidence: PMID 7929234, 1326548

46. MAR01103, EC 1.1.1.184
   leukotriene B4 + NAD+ -> 12-keto-LTB4 + H+ + NADH  (endoplasmic reticulum)
   Genes: DHRS4 or CBR1 or CBR3
   Evidence: PMID 9862787, 11368003, 9799565

47. MAR01108, EC 1.14.13.30
   12-keto-LTB4 + H+ + NADPH + O2 -> 12-oxo-20-hydroxy-LTB4 + H2O + NADP+  (endoplasmic reticulum)
   Genes: CYP4F11 or CYP4F22 or CYP4F2 or CYP4F8 or CYP4F3
   Evidence: PMID 9799565, 9862787, 11368003

48. MAR01110, EC 1.14.13.30
   12-oxo-20-hydroxy-LTB4 + H+ + NADPH + O2 -> 12-oxo-20-dihydroxy-LTB4 + H2O + NADP+  (endoplasmic reticulum)
   Genes: CYP4F11 or CYP4F22 or CYP4F2 or CYP4F8 or CYP4F3
   Evidence: PMID 9799565, 9862787, 11368003

49. MAR01112, EC 1.14.13.30
   12-oxo-20-dihydroxy-LTB4 + H+ + NADPH + O2 -> 12-oxo-20-trihydroxy-LTB4 + H2O + NADP+  (endoplasmic reticulum)
   Genes: CYP4F11 or CYP4F22 or CYP4F2 or CYP4F8 or CYP4F3
   Evidence: PMID 9799565, 9862787, 11368003

50. MAR01115
   12-oxo-20-carboxy-LTB4 + H+ + H2O <-> 12-oxo-20-trihydroxy-LTB4  (endoplasmic reticulum)
   Evidence: PMID 9799565, 9862787, 11368003

51. MAR01121, EC 2.5.1.18
   12-keto-LTB4 + GSH <-> 12-oxo-c-LTB3  (endoplasmic reticulum)
   Genes: MGST1 or GSTO2 or GSTP1 or MGST2 or GSTT2 or GSTZ1 or GSTT2B or GSTM1 or GSTM5 or GSTM3 or MGST3 or PTGES or GSTO1 or HPGDS or GSTM4 or GSTA4 or GSTA3 or GSTA5 or GSTK1 or GSTM2 or GSTA1 or GSTA2
   Evidence: PMID 8244977

52. MAR01105, EC 1.1.1.184
   leukotriene B4 + NADP+ -> 12-keto-LTB4 + H+ + NADPH  (peroxisome)
   Genes: DHRS4 or CBR1 or CBR3
   Evidence: PMID 7929234, 1326548

53. MAR01122, EC 2.5.1.18
   12-keto-LTB4 + GSH <-> 12-oxo-c-LTB3  (peroxisome)
   Genes: MGST1 or GSTO2 or GSTP1 or MGST2 or GSTT2 or GSTZ1 or GSTT2B or GSTM1 or GSTM5 or GSTM3 or MGST3 or PTGES or GSTO1 or HPGDS or GSTM4 or GSTA4 or GSTA3 or GSTA5 or GSTK1 or GSTM2 or GSTA1 or GSTA2
   Evidence: PMID 8244977

54. MAR01125, EC 1.1.1.184
   10,11-dihydro-12R-hydroxy-LTC4 + NADP+ <-> 12-oxo-c-LTB3 + H+ + NADPH  (peroxisome)
   Genes: DHRS4 or CBR1 or CBR3
   Evidence: PMID 8244977

55. MAR01230, EC 1.3.1.-
   12-keto-LTB4 + H+ + NADH -> 10,11-dihydro-12-oxo-LTB4 + NAD+  (peroxisome)
   Genes: PTGR1 or HSD17B12 or TECRL
   Evidence: PMID 9862787, 8244977

56. MAR01233, EC 1.1.1.184
   10,11-dihydro-12-oxo-LTB4 + H+ + NADPH -> 10,11-dihydro-LTB4 + NADP+  (peroxisome)
   Genes: DHRS4 or CBR1 or CBR3
   Evidence: PMID 9862787, 8244977

57. MAR01266, EC 6.2.1.3
   10,11-dihydro-LTB4-CoA + AMP + PPi <-> 10,11-dihydro-LTB4 + ATP + CoA  (peroxisome)
   Genes: ACSL4 or ACSBG1 or ACSL3 or ACSBG2 or SLC27A2 or ACSL1 or ACSL6 or ACSL5 or MEIKIN
   Evidence: PMID 9784915

58. MAR01282, EC 1.1.1.184
   10,11-dihydro-12-epi-LTB4 + NADP+ <-> 10,11-dihydro-12-oxo-LTB4 + H+ + NADPH  (peroxisome)
   Genes: DHRS4 or CBR1 or CBR3

59. MAR01106, EC 1.1.1.184
   leukotriene B4 + NAD+ -> 12-keto-LTB4 + H+ + NADH  (peroxisome)
   Genes: DHRS4 or CBR1 or CBR3
   Evidence: PMID 9862787, 11368003, 9799565

60. MAR01116, EC 1.1.1.184
   12-oxo-10,11-dihydro-20-COOH-LTB4 + NADP+ <-> 12-oxo-20-carboxy-LTB4 + H+ + NADPH  (cytosol)
   Genes: DHRS4 or CBR1 or CBR3
   Evidence: PMID 8244977, 9862787

61. MAR01117, EC 1.1.1.184
   12-oxo-10,11-dihydro-20-COOH-LTB4 + NADP+ <-> 12-oxo-20-carboxy-LTB4 + H+ + NADPH  (endoplasmic reticulum)
   Genes: DHRS4 or CBR1 or CBR3
   Evidence: PMID 8244977, 9862787

62. MAR01127, EC 1.14.13.30
   H+ + leukotriene B4 + NADPH + O2 -> 20-OH-LTB4 + H2O + NADP+  (mitochondria)
   Genes: CYP4F11 or CYP4F22 or CYP4F2 or CYP4F8 or CYP4F3 Closed in the default model.

63. MAR01130, EC 1.1.1.1
   20-OH-LTB4 + NAD+ -> 20-oxo-LTB4 + H+ + NADH  (mitochondria)
   Genes: ADHFE1 or ADH6 or ADH1A or ADH7 or ADH1B or ADH5 or ADH4 or ADH1C
   Evidence: PMID 9862787, 11368003, 9799565 Closed in the default model.

64. MAR01128, EC 1.14.13.30
   H+ + leukotriene B4 + NADPH + O2 -> 20-OH-LTB4 + H2O + NADP+  (endoplasmic reticulum)
   Genes: CYP4F11 or CYP4F22 or CYP4F2 or CYP4F8 or CYP4F3 Closed in the default model.

65. MAR01131, EC 1.1.1.1
   20-OH-LTB4 + NAD+ -> 20-oxo-LTB4 + H+ + NADH  (endoplasmic reticulum)
   Genes: ADHFE1 or ADH6 or ADH1A or ADH7 or ADH1B or ADH5 or ADH4 or ADH1C
   Evidence: PMID 9862787, 11368003, 9799565 Closed in the default model.

66. MAR01138, EC 1.14.13.30
   20-OH-LTB4 + H+ + NADPH + O2 -> 20-dihydroxy-LTB4 + H2O + NADP+  (endoplasmic reticulum)
   Genes: CYP4F11 or CYP4F22 or CYP4F2 or CYP4F8 or CYP4F3
   Evidence: PMID 9799565, 9862787, 11368003 Closed in the default model.

67. MAR01136
   20-dihydroxy-LTB4 -> 20-oxo-LTB4 + H2O  (endoplasmic reticulum)
   Evidence: PMID 9799565, 9862787, 11368003 Closed in the default model.

68. MAR01140, EC 1.14.13.30
   20-dihydroxy-LTB4 + H+ + NADPH + O2 -> 20-trihydroxy-LTB4 + H2O + NADP+  (endoplasmic reticulum)
   Genes: CYP4F11 or CYP4F22 or CYP4F2 or CYP4F8 or CYP4F3
   Evidence: PMID 9799565, 9862787, 11368003 Closed in the default model.

69. MAR01134, EC 1.2.1.3
   20-COOH-LTB4 + 2 H+ + NADH -> 20-oxo-LTB4 + H2O + NAD+  (endoplasmic reticulum)
   Genes: ALDH3A2 or ALDH2 or ALDH1B1 or ALDH9A1 or ALDH7A1
   Evidence: PMID 9799565, 9862787, 11368003 Closed in the default model.

70. MAR01142
   20-COOH-LTB4 + H+ + H2O -> 20-trihydroxy-LTB4  (endoplasmic reticulum)
   Evidence: PMID 9799565, 9862787, 11368003 Closed in the default model.

71. MAR01146, EC 1.1.1.184
   5-oxo-6-trans-LTB4 + H+ + NADPH <-> 6-trans-LTB4 + NADP+  (cytosol)
   Genes: DHRS4 or CBR1 or CBR3
   Evidence: PMID 9694844

72. MAR01147, EC 1.1.1.184
   5-oxo-6-trans-LTB4 + H+ + NADPH <-> 6-trans-LTB4 + NADP+  (mitochondria)
   Genes: DHRS4 or CBR1 or CBR3
   Evidence: PMID 9694844

73. MAR01148, EC 1.1.1.184
   5-oxo-6-trans-LTB4 + H+ + NADPH <-> 6-trans-LTB4 + NADP+  (peroxisome)
   Genes: DHRS4 or CBR1 or CBR3
   Evidence: PMID 9694844

74. MAR01149
   5-oxo-6-trans-LTB4 + H+ + NADPH <-> 6,7-dihydro-5-oxo-LTB4 + NADP+  (cytosol)
   Genes: CYP3A43 or CYP2D6 or CYP3A5 or CYP2C18 or CYP2E1 or CYP2J2 or CYP19A1 or CYP1B1 or CYP2C9 or CYP2C8 or CYP1A1 or CYP1A2 or CYP4B1 or CYP2U1 or CYP3A4 or CYP3A7 or CYP2S1 or CYP4F11 or CYP4Z1 or CYP4F12 or CYP4X1 or CYP4F8 or CYP2B6 or CYP2F1 or CYP2A13 or CYP2A7 or CYP2A6 or CYP3A7-CYP3A51P

75. MAR01153, EC 1.14.14.1
   6,7-dihydro-5-oxo-LTB4 + H+ + NADPH <-> 6,7-dihydro-LTB4 + NADP+  (cytosol)
   Genes: CYP3A43 or CYP2D6 or CYP3A5 or CYP2C18 or CYP2E1 or CYP2J2 or CYP19A1 or CYP1B1 or CYP2C9 or CYP2C8 or CYP1A1 or CYP1A2 or CYP4B1 or CYP2U1 or CYP3A4 or CYP3A7 or CYP2C19 or CYP2S1 or CYP4F11 or CYP4Z1 or CYP4F12 or CYP4X1 or CYP4F8 or CYP2B6 or CYP2F1 or CYP2A13 or CYP2A7 or CYP2A6 or CYP3A7-CYP3A51P
   Evidence: PMID 9694844

76. MAR01157, EC 6.2.1.3
   5-oxo-12(R)-hydroxy-eicosa-(8E,10E,14Z)-trienoyl-CoA + AMP + PPi <-> 6,7-dihydro-5-oxo-LTB4 + ATP + CoA  (cytosol)
   Genes: ACSL4 or ACSBG1 or ACSL3 or ACSBG2 or SLC27A2 or ACSL1 or ACSL6 or ACSL5 or MEIKIN
   Evidence: PMID 9784915

77. MAR01150
   5-oxo-6-trans-LTB4 + H+ + NADPH <-> 6,7-dihydro-5-oxo-LTB4 + NADP+  (mitochondria)
   Genes: CYP3A43 or CYP2D6 or CYP3A5 or CYP2C18 or CYP2E1 or CYP2J2 or CYP19A1 or CYP1B1 or CYP2C9 or CYP2C8 or CYP1A1 or CYP1A2 or CYP4B1 or CYP2U1 or CYP3A4 or CYP3A7 or CYP2S1 or CYP4F11 or CYP4Z1 or CYP4F12 or CYP4X1 or CYP4F8 or CYP2B6 or CYP2F1 or CYP2A13 or CYP2A7 or CYP2A6 or CYP3A7-CYP3A51P

78. MAR01154, EC 1.14.14.1
   6,7-dihydro-5-oxo-LTB4 + H+ + NADPH <-> 6,7-dihydro-LTB4 + NADP+  (mitochondria)
   Genes: CYP3A43 or CYP2D6 or CYP3A5 or CYP2C18 or CYP2E1 or CYP2J2 or CYP19A1 or CYP1B1 or CYP2C9 or CYP2C8 or CYP1A1 or CYP1A2 or CYP4B1 or CYP2U1 or CYP3A4 or CYP3A7 or CYP2C19 or CYP2S1 or CYP4F11 or CYP4Z1 or CYP4F12 or CYP4X1 or CYP4F8 or CYP2B6 or CYP2F1 or CYP2A13 or CYP2A7 or CYP2A6 or CYP3A7-CYP3A51P
   Evidence: PMID 9694844

79. MAR01158, EC 6.2.1.3
   5-oxo-12(R)-hydroxy-eicosa-(8E,10E,14Z)-trienoyl-CoA + AMP + PPi <-> 6,7-dihydro-5-oxo-LTB4 + ATP + CoA  (mitochondria)
   Genes: ACSL4 or ACSBG1 or ACSL3 or ACSBG2 or SLC27A2 or ACSL1 or ACSL6 or ACSL5 or MEIKIN
   Evidence: PMID 9784915

80. MAR01151
   5-oxo-6-trans-LTB4 + H+ + NADPH <-> 6,7-dihydro-5-oxo-LTB4 + NADP+  (endoplasmic reticulum)
   Genes: CYP3A43 or CYP2D6 or CYP3A5 or CYP2C18 or CYP2E1 or CYP2J2 or CYP19A1 or CYP1B1 or CYP2C9 or CYP2C8 or CYP1A1 or CYP1A2 or CYP4B1 or CYP2U1 or CYP3A4 or CYP3A7 or CYP2S1 or CYP4F11 or CYP4Z1 or CYP4F12 or CYP4X1 or CYP4F8 or CYP2B6 or CYP2F1 or CYP2A13 or CYP2A7 or CYP2A6 or CYP3A7-CYP3A51P

81. MAR01155, EC 1.14.14.1
   6,7-dihydro-5-oxo-LTB4 + H+ + NADPH <-> 6,7-dihydro-LTB4 + NADP+  (endoplasmic reticulum)
   Genes: CYP3A43 or CYP2D6 or CYP3A5 or CYP2C18 or CYP2E1 or CYP2J2 or CYP19A1 or CYP1B1 or CYP2C9 or CYP2C8 or CYP1A1 or CYP1A2 or CYP4B1 or CYP2U1 or CYP3A4 or CYP3A7 or CYP2C19 or CYP2S1 or CYP4F11 or CYP4Z1 or CYP4F12 or CYP4X1 or CYP4F8 or CYP2B6 or CYP2F1 or CYP2A13 or CYP2A7 or CYP2A6 or CYP3A7-CYP3A51P
   Evidence: PMID 9694844

82. MAR01152
   5-oxo-6-trans-LTB4 + H+ + NADPH <-> 6,7-dihydro-5-oxo-LTB4 + NADP+  (peroxisome)
   Genes: CYP3A43 or CYP2D6 or CYP3A5 or CYP2C18 or CYP2E1 or CYP2J2 or CYP19A1 or CYP1B1 or CYP2C9 or CYP2C8 or CYP1A1 or CYP1A2 or CYP4B1 or CYP2U1 or CYP3A4 or CYP3A7 or CYP2S1 or CYP4F11 or CYP4Z1 or CYP4F12 or CYP4X1 or CYP4F8 or CYP2B6 or CYP2F1 or CYP2A13 or CYP2A7 or CYP2A6 or CYP3A7-CYP3A51P

83. MAR01156, EC 1.14.14.1
   6,7-dihydro-5-oxo-LTB4 + H+ + NADPH <-> 6,7-dihydro-LTB4 + NADP+  (peroxisome)
   Genes: CYP3A43 or CYP2D6 or CYP3A5 or CYP2C18 or CYP2E1 or CYP2J2 or CYP19A1 or CYP1B1 or CYP2C9 or CYP2C8 or CYP1A1 or CYP1A2 or CYP4B1 or CYP2U1 or CYP3A4 or CYP3A7 or CYP2C19 or CYP2S1 or CYP4F11 or CYP4Z1 or CYP4F12 or CYP4X1 or CYP4F8 or CYP2B6 or CYP2F1 or CYP2A13 or CYP2A7 or CYP2A6 or CYP3A7-CYP3A51P
   Evidence: PMID 9694844

84. MAR01160, EC 6.2.1.3
   5-oxo-12(R)-hydroxy-eicosa-(8E,10E,14Z)-trienoyl-CoA + AMP + PPi <-> 6,7-dihydro-5-oxo-LTB4 + ATP + CoA  (peroxisome)
   Genes: ACSL4 or ACSBG1 or ACSL3 or ACSBG2 or SLC27A2 or ACSL1 or ACSL6 or ACSL5 or MEIKIN
   Evidence: PMID 9784915